Pathway: Nucleotide metabolism - Bordetella genomosp. 13
KEGG pathway bgm01232
Organism: Bordetella genomosp. 13 (Prokaryotes > Bacteria > Betaproteobacteria > Bordetella)
The steps and any description are KEGG's general ones. This genome's genes are matched to them by orthology.
Only part of this genome's gene assignments is listed here.
Class: Pathway map

Deoxyribonucleotide biosynthesis, ADP/GDP/CDP/UDP => dATP/dGTP/dCTP/dUTP (module M00053, complete in this genome):
1) ADP => dADP. dADP + Thioredoxin disulfide + H2O <=> Thioredoxin + ADP (R02017, EC 1.17.4.1). Catalysed by ribonucleoside-diphosphate reductase alpha chain: CAL15_20920; ribonucleoside-diphosphate reductase beta chain: CAL15_20925.
2) dADP <=> dATP. ATP + dADP <=> ADP + dATP (R01137, EC 2.7.4.6). Catalysed by nucleoside-diphosphate kinase: CAL15_10145.
3) New starting compound: GDP => dGDP. dGDP + Thioredoxin disulfide + H2O <=> GDP + Thioredoxin (R02019, EC 1.17.4.1). Catalysed by ribonucleoside-diphosphate reductase alpha chain: CAL15_20920; ribonucleoside-diphosphate reductase beta chain: CAL15_20925.
4) dGDP <=> dGTP. ATP + dGDP <=> ADP + dGTP (R01857, EC 2.7.4.6). Catalysed by nucleoside-diphosphate kinase: CAL15_10145.
5) New starting compound: CDP => dCDP. dCDP + Thioredoxin disulfide + H2O <=> Thioredoxin + CDP (R02024, EC 1.17.4.1). Catalysed by ribonucleoside-diphosphate reductase alpha chain: CAL15_20920; ribonucleoside-diphosphate reductase beta chain: CAL15_20925.
6) dCDP <=> dCTP. ATP + dCDP <=> ADP + dCTP (R02326, EC 2.7.4.6). Catalysed by nucleoside-diphosphate kinase: CAL15_10145.
7) New starting compound: UDP <=> dUDP. dUDP + Thioredoxin disulfide + H2O <=> Thioredoxin + UDP (R02018, EC 1.17.4.1). Catalysed by ribonucleoside-diphosphate reductase alpha chain: CAL15_20920; ribonucleoside-diphosphate reductase beta chain: CAL15_20925.
8) dUDP <=> dUTP. ATP + dUDP <=> ADP + dUTP (R02331, EC 2.7.4.6). Catalysed by nucleoside-diphosphate kinase: CAL15_10145.

Guanine ribonucleotide biosynthesis, IMP => GDP,GTP (module M00050, complete in this genome):
1) IMP => Xanthosine 5'-phosphate. IMP + NAD+ + H2O <=> Xanthosine 5'-phosphate + NADH + H+ (R01130, EC 1.1.1.205). Catalysed by IMP dehydrogenase: CAL15_09070.
2) Xanthosine 5'-phosphate => GMP. ATP + Xanthosine 5'-phosphate + Ammonia <=> AMP + Diphosphate + GMP (R01230, EC 6.3.5.2). Catalysed by GMP synthase (glutamine-hydrolysing): CAL15_07605, CAL15_09065. Alternatively: ATP + Xanthosine 5'-phosphate + L-Glutamine + H2O <=> AMP + Diphosphate + GMP + L-Glutamate (R01231, EC 6.3.5.2). Catalysed by GMP synthase (glutamine-hydrolysing): CAL15_07605, CAL15_09065.
3) GMP <=> GDP. ATP + GMP <=> ADP + GDP (R00332, EC 2.7.4.8). Catalysed by guanylate kinase: CAL15_13815.
4) GDP <=> GTP. ATP + GDP <=> ADP + GTP (R00330, EC 2.7.4.6). Catalysed by nucleoside-diphosphate kinase: CAL15_10145.

Pyrimidine deoxyribonucleotide biosynthesis, UDP => dTTP (module M00938, complete in this genome):
1) UDP <=> dUDP. Reaction R02018 (CAL15_20920, CAL15_20925), as in step 7 of module M00053.
2) dUDP <=> dUTP. Reaction R02331 (CAL15_10145), as in step 8 of module M00053.
3) dUTP => dUMP. dUTP + H2O <=> dUMP + Diphosphate (R02100, EC 3.6.1.23). Catalysed by dUTP diphosphatase: CAL15_09620.
4) dUMP => dTMP. Reaction R02101 or R06613.
5) dTMP => dTDP. ATP + dTMP <=> ADP + dTDP (R02094, EC 2.7.4.9). Catalysed by dTMP kinase: CAL15_07535.
6) dTDP <=> dTTP. ATP + dTDP <=> ADP + dTTP (R02093, EC 2.7.4.6). Catalysed by nucleoside-diphosphate kinase: CAL15_10145.

Adenine ribonucleotide degradation, AMP => Urate (module M00958, complete in this genome):
1) AMP => IMP. Reaction R00181.
2) IMP => Inosine. IMP + H2O <=> Inosine + Orthophosphate (R01126, EC 3.1.3.5). Catalysed by 5'-nucleotidase: CAL15_21800; 5'/3'-nucleotidase: CAL15_14055; 5'-nucleotidase / UDP-sugar diphosphatase: CAL15_05885, CAL15_07250.
3) From the substrate of step 1: AMP => Adenosine. AMP + H2O <=> Adenosine + Orthophosphate (R00183, EC 3.1.3.5). Catalysed by 5'-nucleotidase: CAL15_21800; 5'/3'-nucleotidase: CAL15_14055; 5'-nucleotidase / UDP-sugar diphosphatase: CAL15_05885, CAL15_07250.
4) Adenosine => Inosine. Adenosine + H2O <=> Inosine + Ammonia (R01560, EC 3.5.4.4). Catalysed by purine-nucleoside/S-methyl-5'-thioadenosine phosphorylase / adenosine deaminase: CAL15_16190.
5) Inosine <=> Hypoxanthine. Inosine + Orthophosphate <=> Hypoxanthine + alpha-D-Ribose 1-phosphate (R01863, EC 2.4.2.1). Catalysed by purine-nucleoside/S-methyl-5'-thioadenosine phosphorylase / adenosine deaminase: CAL15_16190.
6) Hypoxanthine => Xanthine. Hypoxanthine + NAD+ + H2O <=> Xanthine + NADH + H+ (R01768, EC 1.17.1.4). Catalysed by xanthine dehydrogenase YagR molybdenum-binding subunit: CAL15_05280, CAL15_21635; xanthine dehydrogenase YagS FAD-binding subunit: CAL15_05285, CAL15_21640; xanthine dehydrogenase YagT iron-sulfur-binding subunit: CAL15_05290, CAL15_21645.
7) Xanthine => Urate. Xanthine + NAD+ + H2O <=> Urate + NADH + H+ (R02103, EC 1.17.1.4). Catalysed by xanthine dehydrogenase YagR molybdenum-binding subunit: CAL15_05280, CAL15_21635; xanthine dehydrogenase YagS FAD-binding subunit: CAL15_05285, CAL15_21640; xanthine dehydrogenase YagT iron-sulfur-binding subunit: CAL15_05290, CAL15_21645.

Adenine ribonucleotide biosynthesis, IMP => ADP,ATP (module M00049, complete in this genome):
1) IMP => N6-(1,2-Dicarboxyethyl)-AMP. GTP + IMP + L-Aspartate <=> GDP + Orthophosphate + N6-(1,2-Dicarboxyethyl)-AMP (R01135, EC 6.3.4.4). Catalysed by adenylosuccinate synthase: CAL15_10075.
2) N6-(1,2-Dicarboxyethyl)-AMP => AMP. N6-(1,2-Dicarboxyethyl)-AMP <=> Fumarate + AMP (R01083, EC 4.3.2.2). Catalysed by adenylosuccinate lyase: CAL15_15005.
3) AMP <=> ADP. ATP + AMP <=> 2 ADP (R00127, EC 2.7.4.3). Catalysed by adenylate kinase: CAL15_14700.
4) ADP <=> ATP. ATP + NDP <=> ADP + Nucleoside triphosphate (R00331, EC 2.7.4.6). Catalysed by nucleoside-diphosphate kinase: CAL15_10145.

Pyrimidine ribonucleotide biosynthesis, UMP => UDP/UTP,CDP/CTP (module M00052, partly present):
1) UMP <=> UDP. Reaction R00158.
2) UDP <=> UTP. ATP + UDP <=> ADP + UTP (R00156, EC 2.7.4.6). Catalysed by nucleoside-diphosphate kinase: CAL15_10145.
3) UTP => CTP. ATP + UTP + Ammonia <=> ADP + Orthophosphate + CTP (R00571, EC 6.3.4.2). Catalysed by CTP synthase: pyrG (CAL15_16445). Alternatively: ATP + UTP + L-Glutamine + H2O <=> ADP + Orthophosphate + CTP + L-Glutamate (R00573, EC 6.3.4.2). Catalysed by CTP synthase: pyrG.
4) CTP <=> CDP. ATP + CDP <=> ADP + CTP (R00570, EC 2.7.4.6). Catalysed by nucleoside-diphosphate kinase: CAL15_10145.

Guanine ribonucleotide degradation, GMP => Urate (module M00959, partly present):
1) GMP => Guanosine. GMP + H2O <=> Guanosine + Orthophosphate (R01227, EC 3.1.3.5). Catalysed by 5'-nucleotidase: CAL15_21800; 5'/3'-nucleotidase: CAL15_14055; 5'-nucleotidase / UDP-sugar diphosphatase: CAL15_05885, CAL15_07250.
2) Guanosine <=> Guanine. Guanosine + Orthophosphate <=> Guanine + alpha-D-Ribose 1-phosphate (R02147, EC 2.4.2.1). Catalysed by purine-nucleoside/S-methyl-5'-thioadenosine phosphorylase / adenosine deaminase: CAL15_16190.
3) Guanine => Xanthine. Reaction R01676.
4) Xanthine => Urate. Reaction R02103 (CAL15_05280, CAL15_21635, CAL15_05285, CAL15_21640, CAL15_05290, CAL15_21645), as in step 7 of module M00958.

Further reactions:
AMP => Adenine. AMP + H2O <=> Adenine + D-Ribose 5-phosphate (R00182, EC 3.2.2.4). Catalysed by AMP nucleosidase: CAL15_13800.
Adenine <=> AMP. AMP + Diphosphate <=> Adenine + 5-Phospho-alpha-D-ribose 1-diphosphate (R00190, EC 2.4.2.7). Catalysed by adenine phosphoribosyltransferase: CAL15_02550.
Adenine => Hypoxanthine. Adenine + H2O <=> Hypoxanthine + Ammonia (R01244, EC 3.5.4.2). Catalysed by adenine deaminase: CAL15_19585.
dGTP => Deoxyguanosine. dGTP + H2O <=> Deoxyguanosine + Triphosphate (R01856, EC 3.1.5.1). Catalysed by dGTPase: CAL15_23340.
dGMP => Deoxyguanosine. dGMP + H2O <=> Deoxyguanosine + Orthophosphate (R01968, EC 3.1.3.5). Catalysed by 5'-nucleotidase: CAL15_21800; 5'/3'-nucleotidase: CAL15_14055; 5'-nucleotidase / UDP-sugar diphosphatase: CAL15_05885, CAL15_07250.
dGMP <=> dGDP. ATP + dGMP <=> ADP + dGDP (R02090, EC 2.7.4.8). Catalysed by guanylate kinase: CAL15_13815.
UMP => Uridine. UMP + H2O <=> Uridine + Orthophosphate (R00963, EC 3.1.3.5). Catalysed by 5'-nucleotidase: CAL15_21800; 5'/3'-nucleotidase: CAL15_14055; 5'-nucleotidase / UDP-sugar diphosphatase: CAL15_05885, CAL15_07250.
CMP => Cytidine. CMP + H2O <=> Cytidine + Orthophosphate (R00511, EC 3.1.3.5). Catalysed by 5'-nucleotidase: CAL15_21800; 5'/3'-nucleotidase: CAL15_14055; 5'-nucleotidase / UDP-sugar diphosphatase: CAL15_05885, CAL15_07250.
dUMP => dUDP. ATP + dUMP <=> ADP + dUDP (R02098, EC 2.7.4.9). Catalysed by dTMP kinase: CAL15_07535.
dUMP => Deoxyuridine. dUMP + H2O <=> Deoxyuridine + Orthophosphate (R02102, EC 3.1.3.5). Catalysed by 5'-nucleotidase: CAL15_21800; 5'/3'-nucleotidase: CAL15_14055; 5'-nucleotidase / UDP-sugar diphosphatase: CAL15_05885, CAL15_07250.
dCMP => Deoxycytidine. dCMP + H2O <=> Deoxycytidine + Orthophosphate (R01664, EC 3.1.3.5). Catalysed by 5'-nucleotidase: CAL15_21800; 5'/3'-nucleotidase: CAL15_14055; 5'-nucleotidase / UDP-sugar diphosphatase: CAL15_05885, CAL15_07250.
dTMP => Thymidine. dTMP + H2O <=> Thymidine + Orthophosphate (R01569, EC 3.1.3.5). Catalysed by 5'-nucleotidase: CAL15_21800; 5'/3'-nucleotidase: CAL15_14055; 5'-nucleotidase / UDP-sugar diphosphatase: CAL15_05885, CAL15_07250.
Adenosine <=> AMP. ATP + Adenosine <=> ADP + AMP (R00185, EC 2.7.1.20). Catalysed by adenosine kinase: CAL15_20945.
Adenosine <=> Adenine. Adenosine + Orthophosphate <=> Adenine + alpha-D-Ribose 1-phosphate (R01561, EC 2.4.2.1). Catalysed by purine-nucleoside/S-methyl-5'-thioadenosine phosphorylase / adenosine deaminase: CAL15_16190.
Xanthosine 5'-phosphate => Xanthosine. Xanthosine 5'-phosphate + H2O <=> Xanthosine + Orthophosphate (R02719, EC 3.1.3.5). Catalysed by 5'-nucleotidase: CAL15_21800; 5'/3'-nucleotidase: CAL15_14055; 5'-nucleotidase / UDP-sugar diphosphatase: CAL15_05885, CAL15_07250.
XTP => Xanthosine 5'-phosphate. XTP + H2O <=> Xanthosine 5'-phosphate + Diphosphate (R02720, EC 3.6.1.66). Catalysed by XTP/dITP diphosphohydrolase: CAL15_06340.
dIDP <=> dITP. ATP + dIDP <=> ADP + dITP (R03530, EC 2.7.4.6). Catalysed by nucleoside-diphosphate kinase: CAL15_10145.
dITP => 2'-Deoxyinosine 5'-phosphate. dITP + H2O <=> 2'-Deoxyinosine 5'-phosphate + Diphosphate (R03531, EC 3.6.1.66). Catalysed by XTP/dITP diphosphohydrolase: CAL15_06340.
2'-Deoxyinosine 5'-phosphate => Deoxyinosine. 2'-Deoxyinosine 5'-phosphate + H2O <=> Deoxyinosine + Orthophosphate (R12958, EC 3.1.3.5). Catalysed by 5'-nucleotidase: CAL15_21800; 5'/3'-nucleotidase: CAL15_14055; 5'-nucleotidase / UDP-sugar diphosphatase: CAL15_05885, CAL15_07250.
IDP <=> ITP. ATP + IDP <=> ADP + ITP (R00722, EC 2.7.4.6). Catalysed by nucleoside-diphosphate kinase: CAL15_10145.
dAMP <=> dADP. ATP + dAMP <=> ADP + dADP (R01547, EC 2.7.4.3). Catalysed by adenylate kinase: CAL15_14700.
dAMP => Deoxyadenosine. dAMP + H2O <=> Deoxyadenosine + Orthophosphate (R02088, EC 3.1.3.5). Catalysed by 5'-nucleotidase: CAL15_21800; 5'/3'-nucleotidase: CAL15_14055; 5'-nucleotidase / UDP-sugar diphosphatase: CAL15_05885, CAL15_07250.

Modules complete in this genome:
Adenine ribonucleotide biosynthesis, IMP => ADP,ATP (M00049)
Guanine ribonucleotide biosynthesis, IMP => GDP,GTP (M00050)
Deoxyribonucleotide biosynthesis, ADP/GDP/CDP/UDP => dATP/dGTP/dCTP/dUTP (M00053)
Pyrimidine deoxyribonucleotide biosynthesis, UDP => dTTP (M00938)
Adenine ribonucleotide degradation, AMP => Urate (M00958)
